One subsystem of AGORA2 Mycobacterium abscessus M152, a genome-scale metabolic model of Mycobacterium abscessus M152, version 2.01: 56 reactions and 22 genes.
Reactions are grouped by the subsystem they have in other AGORA2 strains.

1. CDP-glycerol polyglycerophosphate glycerophosphotransferase
   N-Acetyl-beta-D-mannosaminyl-1,4-N-acetyl-D- glucosaminyldiphosphoundecaprenol + 45 CDPglycerol ⇌ 45 CMP + 45 proton + Prenol-45n teichoic acid  (cytoplasm)

2. D-alanine-polyphosphoribitol ligase
   45 D-alanine + 45 ATP + Prenol-45n teichoic acid → 45 AMP + 45 Water + 45 Diphosphate + Prenol-45n teichoic acid-alanine substituted  (cytoplasm)

3. Teichoic acid D-alanine substituted export
   Peptidoglycan polymer (n-1 subunits) + Prenol-45n teichoic acid-alanine substituted ⇌ glycerol teichoic acid (n=45), linked, D-ala substituted + Undecaprenyl phosphate  (cytoplasm)

4. UDP-N-acetylglucosamine:undecaprenylphosphate N-acetylglucosamine -1-phosphate transferase, EC 2.7.8.33
   UDP-N-acetyl-alpha-D-glucosamine(2-) + Undecaprenyl phosphate → UMP + Undecaprenyl diphospho N-acetyl-glucosamine  (cytoplasm)
   Genes: Y1I_RS0114090

5. Minor teichoic acid synthesis (n=30)
   Water + 30 UDP-N-acetyl-D-galactosamine(2-) + 30 UDPglucose ⇌ minor teichoic acid (acetylgalactosamine glucose phosphate, n=30) + 30 UDP + 30 UMP  (cytoplasm)

6. phospho-N-acetylmuramoyl-pentapeptide-transferase (gamma-glutamate), EC 2.7.8.13
   UDP-N-acetylmuramoyl-L-alanyl-gamma-D-glutamyl-L-lysyl-D-alanyl-D-alanine + Undecaprenyl phosphate → Undecaprenyl-diphospho-N-acetylmuramoyl-L-alanyl-gamma-D-glutamyl-L-lysyl-D-alanyl-D-alanine + UMP  (cytoplasm)
   Genes: Y1I_RS0103145

7. UDP-N-acetylglucosamine-N-acetylmuramyl-(pentapeptide)pyrophosphoryl-undecaprenol N-acetylglucosamine transferase, EC 2.4.1.227
   Undecaprenyl-diphospho-N-acetylmuramoyl-L-alanyl-gamma-D-glutamyl-L-lysyl-D-alanyl-D-alanine + UDP-N-acetyl-alpha-D-glucosamine(2-) → proton + Undecaprenyl-diphospho-N-acetylmuramoyl-(N-acetylglucosamine)-L-alanyl-gamma-D-glutamyl-L-lysyl-D-alanyl-D-alanine + UDP  (cytoplasm)
   Genes: Y1I_RS0103130

8. glutamine synthetase (uaaGgla), EC 6.3.1.2
   ATP + Ammonium + Undecaprenyl-diphospho-N-acetylmuramoyl-(N-acetylglucosamine)-L-alanyl-gamma-D-glutamyl-L-lysyl-D-alanyl-D-alanine → ADP + proton + hydrogenphosphate + Undecaprenyl-diphospho-N-acetylmuramoyl-(N-acetylglucosamine)-L-alanyl-D-isoglutaminyl-L-lysyl-D-alanyl-D-alanine  (cytoplasm)
   Genes: Y1I_RS0103490 or Y1I_RS0103555

9. phospho-N-acetylmuramoyl-pentapeptide-transferase (meso-2,6-diaminopimelate), EC 2.7.8.13
   Undecaprenyl phosphate + UDP-N-acetylmuramoyl-L-alanyl-D-glutamyl-meso-2,6-diaminopimeloyl-D-alanyl-D-alanine → Undecaprenyl-diphospho-N-acetylmuramoyl-L-alanyl-D-glutamyl-meso-2,6-diaminopimeloyl-D-alanyl-D-alanine + UMP  (cytoplasm)
   Genes: Y1I_RS0103145

10. UDP-N-acetylglucosamine-N-acetylmuramyl-(pentapeptide)pyrophosphoryl-undecaprenol N-acetylglucosamine transferase, EC 2.4.1.227
   UDP-N-acetyl-alpha-D-glucosamine(2-) + Undecaprenyl-diphospho-N-acetylmuramoyl-L-alanyl-D-glutamyl-meso-2,6-diaminopimeloyl-D-alanyl-D-alanine → proton + Undecaprenyl-diphospho-N-acetylmuramoyl-(N-acetylglucosamine)-L-ala-D-glu-meso-2,6-diaminopimeloyl-D-ala-D-ala + UDP  (cytoplasm)
   Genes: Y1I_RS0103130

11. glutamine synthetase (uaagmda), EC 6.3.1.2
   ATP + Ammonium + Undecaprenyl-diphospho-N-acetylmuramoyl-(N-acetylglucosamine)-L-ala-D-glu-meso-2,6-diaminopimeloyl-D-ala-D-ala → ADP + proton + hydrogenphosphate + Undecaprenyl-diphospho-N-acetylmuramoyl-(N-acetylglucosamine)-L-alanyl-D-glutaminyl-meso-2,6-diaminopimeloyl-D-alanyl-D-alanine  (cytoplasm)
   Genes: Y1I_RS0103490 or Y1I_RS0103555

12. Peptidoglycan subunit synthesis
   Peptidoglycan polymer (n-1 subunits) + proton + Undecaprenyl-diphospho-N-acetylmuramoyl-(N-acetylglucosamine)-L-ala-D-glu-meso-2,6-diaminopimeloyl-D-ala-D-ala → Peptidoglycan polymer (n subunits) + Carbon dioxide + Undecaprenyl diphosphate  (cytoplasm)
   Genes: Y1I_RS0112255 or Y1I_RS0101100

13. undecaprenyl-diphosphatase, EC 3.6.1.27
   Water + Undecaprenyl diphosphate → proton + hydrogenphosphate + Undecaprenyl phosphate  (cytoplasm)
   Genes: Y1I_RS0121940 or Y1I_RS0102655

14. Teichoic acid glucose substituted export
   Peptidoglycan polymer (n-1 subunits) + Prenol-45n teichoic acid-glucose substituted ⇌ glycerol teichoic acid (n=45), linked, glucose substituted + Undecaprenyl phosphate  (cytoplasm)

15. Teichoic acid unsubstituted export
   Peptidoglycan polymer (n-1 subunits) + Prenol-45n teichoic acid ⇌ glycerol teichoic acid (n=45), linked, unsubstituted + Undecaprenyl phosphate  (cytoplasm)

16. Polyglycerol-phosphate alpha-glucosyltransferase
   Prenol-45n teichoic acid + 45 UDPglucose ⇌ 45 proton + Prenol-45n teichoic acid-glucose substituted + 45 UDP  (cytoplasm)
   Genes: Y1I_RS0103280

17. Ethanolamine ammonia-lyase, EC 4.3.1.7
   Ethanolamine → Acetaldehyde + Ammonium  (cytoplasm)
   Genes: Y1I_RS0108965 or Y1I_RS0117340 or Y1I_RS0108960 or Y1I_RS0117345

18. glucosamine-1-phosphate N-acetyltransferase, EC 2.3.1.157
   Acetyl-CoA + D-Glucosamine 1-phosphate → N-Acetyl-D-glucosamine 1-phosphate + Coenzyme A + proton  (cytoplasm)
   Genes: 1176125.3.3118_5_4.peg

19. glutamine synthetase (uaaAgld), EC 6.3.1.2
   ATP + Ammonium + Undecaprenyl-diphospho-N-acetylmuramoyl-(N-acetylglucosamine)-L-alanyl-D-glutamyl-L-lysyl-D-alanyl-D-alanine → ADP + proton + hydrogenphosphate + Undecaprenyl-diphospho-N-acetylmuramoyl-(N-acetylglucosamine)-L-alanyl-D-glutaminyl-L-lysyl-D-alanyl-D-alanine  (cytoplasm)
   Genes: Y1I_RS0103555 or Y1I_RS0103490

20. isoheptadecanoyl-UDP-glucosyltransferase (monoglucosyl)
   1,2-Diisoheptadecanoyl-sn-glycerol + UDPglucose ⇌ proton + Monoglucosyl-1,2 diisoheptadecanoylglycerol + UDP  (cytoplasm)

21. isoheptadecanoyl-UDP-glucosyltransferase (diglucosyl)
   Monoglucosyl-1,2 diisoheptadecanoylglycerol + UDPglucose ⇌ Diglucosyl-1,2 diisoheptadecanoylglycerol + proton + UDP  (cytoplasm)

22. isoheptadecanoyl-lipoteichoic acid synthesis (n=24), linked, unsubstituted, EC 2.7.8.12
   24 CDPglycerol + Diglucosyl-1,2 diisoheptadecanoylglycerol ⇌ 24 CMP + 24 proton + Isoheptadecanoyllipoteichoic acid (n=24), linked, unsubstituted  (cytoplasm)

23. Isoheptadecanoyl-lipoteichoic acid synthesis n=24 linked glucose substituted
   Isoheptadecanoyllipoteichoic acid (n=24), linked, unsubstituted + 24 UDPglucose ⇌ 24 proton + Isoheptadecanoyllipoteichoic acid (n=24), linked, glucose substituted + 24 UDP  (cytoplasm)
   Genes: Y1I_RS0103280

24. Isoheptadecanoyl-lipoteichoic acid synthesis n=24 unlinked D-alanine substituted
   24 D-alanine + 24 ATP + Isoheptadecanoyllipoteichoic acid (n=24), linked, unsubstituted → 24 AMP + 24 Water + Isoheptadecanoyllipoteichoic acid (n=24), linked, D-alanine substituted + 24 Diphosphate  (cytoplasm)

25. isoheptadecanoyl-lipoteichoic acid synthesis (n=24), linked, N-acetylglucosamine substituted, EC 2.7.8.-
   Isoheptadecanoyllipoteichoic acid (n=24), linked, unsubstituted + 24 UDP-N-acetyl-alpha-D-glucosamine(2-) ⇌ 24 proton + Isoheptadecanoyllipoteichoic acid (n=24), linked, N-acetyl-D-glucosamine + 24 UDP  (cytoplasm)
   Genes: Y1I_RS0114090

26. phosphoglucosamine mutase, EC 5.4.2.10
   D-Glucosamine 1-phosphate ⇌ D-Glucosamine 6-phosphate  (cytoplasm)
   Genes: 1176125.3.1718_3.peg

27. Stearoyl-UDP-glucosyltransferase monoglucosyl
   1,2-Diacyl-sn-glycerol (dioctadecanoyl, n-C18:0) + UDPglucose → proton + Monoglucosyl-1,2 distearoylglycerol + UDP  (cytoplasm)

28. Stearoyl-UDP-glucosyltransferase diglucosyl
   Monoglucosyl-1,2 distearoylglycerol + UDPglucose → Diglucosyl-1,2 distearoylglycerol + proton + UDP  (cytoplasm)

29. stearoyl-lipoteichoic acid synthesis (n=24), linked, unsubstituted, EC 2.7.8.12
   24 CDPglycerol + Diglucosyl-1,2 distearoylglycerol ⇌ 24 CMP + 24 proton + Stearoyllipoteichoic acid (n=24), linked, unsubstituted  (cytoplasm)

30. Stearoyl-lipoteichoic acsd synthesis n=24 linked glucose substituted
   Stearoyllipoteichoic acid (n=24), linked, unsubstituted + 24 UDPglucose ⇌ 24 proton + Stearoyllipoteichoic acid (n=24), linked, glucose substituted + 24 UDP  (cytoplasm)
   Genes: Y1I_RS0103280

31. Stearoyl-lipoteichoic acid synthesis n=24 unlinked D-alanine substituted
   24 D-alanine + 24 ATP + Stearoyllipoteichoic acid (n=24), linked, unsubstituted → 24 AMP + 24 Water + 24 Diphosphate + Stearoyllipoteichoic acid (n=24), linked, D-alanine substituted  (cytoplasm)

32. stearoyl-lipoteichoic acid synthesis (n=24), linked, N-acetylglucosamine substituted, EC 2.7.8.-
   Stearoyllipoteichoic acid (n=24), linked, unsubstituted + 24 UDP-N-acetyl-alpha-D-glucosamine(2-) ⇌ 24 proton + Stearoyllipoteichoic acid (n=24), linked, N-acetyl-D-glucosamine + 24 UDP  (cytoplasm)
   Genes: Y1I_RS0114090

33. DTDP-4-Dehydrorhamnose 3, 5-Epimerase, EC 5.1.3.13
   dTDP-4-dehydro-6-deoxy-alpha-D-glucose(2-) → dTDP-4-dehydro-6-deoxy-L-mannose(2-)  (cytoplasm)
   Genes: Y1I_RS0108725

34. anteisoheptadecanoyl-lipoteichoic acid synthesis (n=24), linked, unsubstituted, EC 2.7.8.12
   24 CDPglycerol + Diglucosyl-1,2 dianteisoheptadecanoylglycerol ⇌ Anteisoheptadecanoyllipoteichoic acid (n=24), linked, unsubstituted + 24 CMP + 24 proton  (cytoplasm)

35. Anteisoheptadecanoyl-lipoteichoic acid synthesis n=24 linked glucose substituted
   Anteisoheptadecanoyllipoteichoic acid (n=24), linked, unsubstituted + 24 UDPglucose ⇌ Anteisoheptadecanoyllipoteichoic acid (n=24), linked, glucose substituted + 24 proton + 24 UDP  (cytoplasm)
   Genes: Y1I_RS0103280

36. Anteisoheptadecanoyl-lipoteichoic acid synthesis n=24 unlinked D-alanine substituted
   Anteisoheptadecanoyllipoteichoic acid (n=24), linked, unsubstituted + 24 D-alanine + 24 ATP → Anteisoheptadecanoyllipoteichoic acid (n=24), linked, D-alanine substituted + 24 AMP + 24 Water + 24 Diphosphate  (cytoplasm)

37. anteisoheptadecanoyl-lipoteichoic acid synthesis (n=24), linked, N-acetylglucosamine substituted, EC 2.7.8.-
   Anteisoheptadecanoyllipoteichoic acid (n=24), linked, unsubstituted + 24 UDP-N-acetyl-alpha-D-glucosamine(2-) ⇌ Anteisoheptadecanoyllipoteichoic acid (n=24), linked, N-acetyl-D-glucosamine + 24 proton + 24 UDP  (cytoplasm)
   Genes: Y1I_RS0114090

38. Myristoyl-lipoteichoic acid synthesis n=24 linked glucose substituted
   Myristoyllipoteichoic acid (n=24), linked, unsubstituted + 24 UDPglucose ⇌ 24 proton + Myristoyllipoteichoic acid (n=24), linked, glucose substituted + 24 UDP  (cytoplasm)
   Genes: Y1I_RS0103280

39. Palmitoyl-lipoteichoic acid synthesis n=24 linked glucose substituted
   Palmitoyllipoteichoic acid (n=24), linked, unsubstituted + 24 UDPglucose ⇌ 24 proton + Palmitoyllipoteichoic acid (n=24), linked, glucose substituted + 24 UDP  (cytoplasm)
   Genes: Y1I_RS0103280

40. Anteisopentadecanoyl-lipoteichoic acid synthesis n=24 linked glucose substituted
   Anteisopentadecanoyllipoteichoic acid (n=24), linked, unsubstituted + 24 UDPglucose ⇌ Anteisopentadecanoyllipoteichoic acid (n=24), linked, glucose substituted + 24 proton + 24 UDP  (cytoplasm)
   Genes: Y1I_RS0103280

41. Isotetradecanoyl-lipoteichoic acid synthesis n=24 linked glucose substituted
   Isotetradecanoyllipoteichoic acid (n=24), linked, unsubstituted + 24 UDPglucose ⇌ 24 proton + Isotetradecanoyllipoteichoic acid (n=24), linked, glucose substituted + 24 UDP  (cytoplasm)
   Genes: Y1I_RS0103280

42. Isopentadecanoyl-lipoteichoic acid synthesis n=24 linked glucose substituted
   Isopentadecanoyllipoteichoic acid (n=24), linked, unsubstituted + 24 UDPglucose ⇌ 24 proton + Isopentadecanoyllipoteichoic acid (n=24), linked, glucose substituted + 24 UDP  (cytoplasm)
   Genes: Y1I_RS0103280

43. Isohexadecanoyl-lipoteichoic acid synthesis n=24 linked glucose substituted
   Isohexadecanoyllipoteichoic acid (n=24), linked, unsubstituted + 24 UDPglucose ⇌ 24 proton + Isohexadecanoyllipoteichoic acid (n=24), linked, glucose substituted + 24 UDP  (cytoplasm)
   Genes: Y1I_RS0103280

44. myristoyl-lipoteichoic acid synthesis (n=24), linked, N-acetylglucosamine substituted, EC 2.7.8.-
   Myristoyllipoteichoic acid (n=24), linked, unsubstituted + 24 UDP-N-acetyl-alpha-D-glucosamine(2-) ⇌ 24 proton + Myristoyllipoteichoic acid (n=24), linked, N-acetyl-D-glucosamine + 24 UDP  (cytoplasm)
   Genes: Y1I_RS0114090

45. palmitoyl-lipoteichoic acid synthesis (n=24), linked, N-acetylglucosamine substituted, EC 2.7.8.-
   Palmitoyllipoteichoic acid (n=24), linked, unsubstituted + 24 UDP-N-acetyl-alpha-D-glucosamine(2-) ⇌ 24 proton + Palmitoyllipoteichoic acid (n=24), linked, N-acetyl-D-glucosamine + 24 UDP  (cytoplasm)
   Genes: Y1I_RS0114090

46. anteisopentadecanoyl-lipoteichoic acid synthesis (n=24), linked, N-acetylglucosamine substituted, EC 2.7.8.-
   Anteisopentadecanoyllipoteichoic acid (n=24), linked, unsubstituted + 24 UDP-N-acetyl-alpha-D-glucosamine(2-) ⇌ Anteisopentadecanoyllipoteichoic acid (n=24), linked, N-acetyl-D-glucosamine + 24 proton + 24 UDP  (cytoplasm)
   Genes: Y1I_RS0114090

47. isotetradecanoyl-lipoteichoic acid synthesis (n=24), linked, N-acetylglucosamine substituted, EC 2.7.8.-
   Isotetradecanoyllipoteichoic acid (n=24), linked, unsubstituted + 24 UDP-N-acetyl-alpha-D-glucosamine(2-) ⇌ 24 proton + Isotetradecanoyllipoteichoic acid (n=24), linked, N-acetyl-D-glucosamine + 24 UDP  (cytoplasm)
   Genes: Y1I_RS0114090

48. isopentadecanoyl-lipoteichoic acid synthesis (n=24), linked, N-acetylglucosamine substituted, EC 2.7.8.-
   Isopentadecanoyllipoteichoic acid (n=24), linked, unsubstituted + 24 UDP-N-acetyl-alpha-D-glucosamine(2-) ⇌ 24 proton + Isopentadecanoyllipoteichoic acid (n=24), linked, N-acetyl-D-glucosamine + 24 UDP  (cytoplasm)
   Genes: Y1I_RS0114090

49. isohexadecanoyl-lipoteichoic acid synthesis (n=24), linked, N-acetylglucosamine substituted, EC 2.7.8.-
   Isohexadecanoyllipoteichoic acid (n=24), linked, unsubstituted + 24 UDP-N-acetyl-alpha-D-glucosamine(2-) ⇌ 24 proton + Isohexadecanoyllipoteichoic acid (n=24), linked, N-acetyl-D-glucosamine + 24 UDP  (cytoplasm)
   Genes: Y1I_RS0114090

50. UDP-N-acetylenolpyruvoylglucosamine reductase, EC 1.1.1.158
   proton + Nicotinamide adenine dinucleotide phosphate - reduced + UDP-N-acetyl-3-O-(1-carboxyvinyl)-D-glucosamine → Nicotinamide adenine dinucleotide phosphate + UDP-N-acetylmuramate  (cytoplasm)
   Genes: Y1I_RS1000000125480

51. UDP-N-acetylmuramoyl-L-alanine synthetase, EC 6.3.2.8
   L-alanine + ATP + UDP-N-acetylmuramate → ADP + proton + hydrogenphosphate + UDP-N-acetylmuramoyl-L-alanine  (cytoplasm)
   Genes: Y1I_RS0103125

52. UDP-N-acetylmuramoyl-L-alanyl-D-glutamate synthetase, EC 6.3.2.9
   ATP + D-Glutamate + UDP-N-acetylmuramoyl-L-alanine → ADP + proton + hydrogenphosphate + UDP-N-acetylmuramoyl-L-alanyl-D-glutamate  (cytoplasm)
   Genes: Y1I_RS0103140

53. UDP-N-acetylmuramoyl-L-alanyl-D-glutamyl-meso-2,6-diaminopimelate synthetase, EC 6.3.2.13
   meso-2,6-Diaminoheptanedioate + ATP + UDP-N-acetylmuramoyl-L-alanyl-D-glutamate → ADP + proton + hydrogenphosphate + UDP-N-acetylmuramoyl-L-alanyl-D-gamma-glutamyl-meso-2,6-diaminopimelate  (cytoplasm)
   Genes: Y1I_RS0103155

54. UDP-N-acetylmuramoyl-L-alanyl-D-glutamyl-meso-2,6-diaminopimeloyl-D-alanyl-D-alanine synthetase, EC 6.3.2.15
   D-Alanyl-D-alanine + ATP + UDP-N-acetylmuramoyl-L-alanyl-D-gamma-glutamyl-meso-2,6-diaminopimelate → ADP + proton + hydrogenphosphate + UDP-N-acetylmuramoyl-L-alanyl-D-glutamyl-meso-2,6-diaminopimeloyl-D-alanyl-D-alanine  (cytoplasm)

55. Undecaprenyl diphosphate synthase, EC 2.5.1.31
   Farnesyl diphosphate + 8 Isopentenyl diphosphate → 8 Diphosphate + Undecaprenyl diphosphate  (cytoplasm)

56. URFGTT, EC 2.1.1.-
   2-Octaprenyl-6-methoxy-1,4-benzoquinone + S-Adenosyl-L-methionine → 2-Octaprenyl-3-methyl-6-methoxy-1,4-benzoquinone + S-Adenosyl-L-homocysteine + proton  (cytoplasm)
   Genes: 1176125.3.1901_13.peg

Genes: Y1I_RS0114090, Y1I_RS0108965, Y1I_RS0117340, Y1I_RS0108960, Y1I_RS0117345, 1176125.3.3118_5_4.peg, Y1I_RS0103555, Y1I_RS0103490, Y1I_RS0103145, Y1I_RS0112255, Y1I_RS0101100, 1176125.3.1718_3.peg, Y1I_RS0103280, Y1I_RS0108725, Y1I_RS0103155, Y1I_RS0103130, Y1I_RS0103140, Y1I_RS0103125, Y1I_RS1000000125480, Y1I_RS0121940, Y1I_RS0102655, 1176125.3.1901_13.peg

Subsystem: Cell wall biosynthesis